Pathway: One carbon pool by folate - Azotobacter vinelandii CA
KEGG pathway avl00670
Organism: Azotobacter vinelandii CA (Prokaryotes > Bacteria > other Gammaproteobacteria > Azotobacter)
Derived from the reference map by orthology, which does not show that the pathway is active here.
Class: Metabolism > Metabolism of cofactors and vitamins

C1-unit interconversion, prokaryotes (module M00140, partly present):
1) Tetrahydrofolate <=> 5,10-Methylenetetrahydrofolate. 5,10-Methylenetetrahydrofolate + Glycine + H2O <=> Tetrahydrofolate + L-Serine (R00945, EC 2.1.2.1). Catalysed by glycine hydroxymethyltransferase: glyA (AvCA_40970).
2) 5,10-Methylenetetrahydrofolate <=> 5,10-Methenyltetrahydrofolate. 5,10-Methylenetetrahydrofolate + NADP+ <=> 5,10-Methenyltetrahydrofolate + NADPH (R01220, EC 1.5.1.5). Catalysed by methylenetetrahydrofolate dehydrogenase (NADP+) / methenyltetrahydrofolate cyclohydrolase: folD (AvCA_23540).
3) 5,10-Methenyltetrahydrofolate <=> 10-Formyltetrahydrofolate. 5,10-Methenyltetrahydrofolate + H2O <=> 10-Formyltetrahydrofolate + H+ (R01655, EC 3.5.4.9). Catalysed by methylenetetrahydrofolate dehydrogenase (NADP+) / methenyltetrahydrofolate cyclohydrolase: folD.
4) 10-Formyltetrahydrofolate <=> Tetrahydrofolate. Reaction R00943. No gene is listed for this step.

Methionine degradation (module M00035, partly present):
1) L-Methionine => S-Adenosyl-L-methionine. Orthophosphate + Diphosphate + S-Adenosyl-L-methionine <=> ATP + L-Methionine + H2O (R00177, EC 2.5.1.6). Catalysed by S-adenosylmethionine synthetase: metK (AvCA_05530).
2) S-Adenosyl-L-methionine => S-Adenosyl-L-homocysteine. S-Adenosyl-L-methionine + DNA cytosine <=> S-Adenosyl-L-homocysteine + 5-Methylcytosine in DNA (R04858, EC 2.1.1.37). Catalysed by DNA (cytosine-5)-methyltransferase 1: AvCA_36050.
3) S-Adenosyl-L-homocysteine => L-Homocysteine. S-Adenosyl-L-homocysteine + H2O <=> Adenosine + L-Homocysteine (R00192, EC 3.13.2.1). Catalysed by adenosylhomocysteinase: ahcY (AvCA_03570).
4) L-Serine + L-Homocysteine => L-Cystathionine. Reaction R01290. No gene is listed for this step.

Further reactions:
* 5-Methyltetrahydrofolate <=> Tetrahydrofolate. 5-Methyltetrahydrofolate + L-Homocysteine <=> Tetrahydrofolate + L-Methionine (R00946, EC 2.1.1.13). Catalysed by 5-methyltetrahydrofolate--homocysteine methyltransferase: metH (AvCA_29240).
* Tetrahydrofolate <=> 5,10-Methylenetetrahydrofolate. [Protein]-S8-aminomethyldihydrolipoyllysine + Tetrahydrofolate <=> Dihydrolipoylprotein + 5,10-Methylenetetrahydrofolate + Ammonia (R04125, EC 2.1.2.10). Catalysed by glycine cleavage system T protein (aminomethyltransferase): gcvT3 (AvCA_26050), gcvT2 (AvCA_31840), gcvT (AvCA_47280).
* 5,10-Methylenetetrahydrofolate <=> Dihydrofolate. dUMP + 5,10-Methylenetetrahydrofolate <=> Dihydrofolate + dTMP (R02101, EC 2.1.1.45). Catalysed by thymidylate synthase: thyA (AvCA_48170).
* Dihydrofolate <=> Tetrahydrofolate. Tetrahydrofolate + NAD+ <=> Dihydrofolate + NADH + H+ (R00936, EC 1.5.1.3). Catalysed by dihydrofolate reductase: AvCA_48110; dihydromonapterin reductase / dihydrofolate reductase: AvCA_10270.
* Dihydrofolate <=> Tetrahydrofolate. Tetrahydrofolate + NADP+ <=> Dihydrofolate + NADPH + H+ (R00939, EC 1.5.1.3). Catalysed by dihydrofolate reductase: AvCA_48110; dihydromonapterin reductase / dihydrofolate reductase: AvCA_10270.
* 5,10-Methylenetetrahydrofolate => 5-Methyltetrahydrofolate. 5-Methyltetrahydrofolate + NAD+ <=> 5,10-Methylenetetrahydrofolate + NADH + H+ (R07168, EC 1.5.1.54). Catalysed by methylenetetrahydrofolate reductase (NADH): metF (AvCA_03550).
* 5,10-Methenyltetrahydrofolate => Folinic acid. Folinic acid <=> 5,10-Methenyltetrahydrofolate + H2O (R02300, EC 2.1.2.10). Catalysed by glycine cleavage system T protein (aminomethyltransferase): gcvT3, gcvT2, gcvT.
* Folinic acid => 5,10-Methenyltetrahydrofolate. ATP + Folinic acid + H+ <=> ADP + Orthophosphate + 5,10-Methenyltetrahydrofolate (R02301, EC 6.3.3.2). Catalysed by 5-formyltetrahydrofolate cyclo-ligase: AvCA_47370.
* 5,10-Methenyltetrahydrofolate => Tetrahydrofolate. 5'-Phosphoribosylglycinamide + 5,10-Methenyltetrahydrofolate + H2O <=> 5'-Phosphoribosyl-N-formylglycinamide + Tetrahydrofolate (R04326, EC 2.1.2.2). Catalysed by phosphoribosylglycinamide formyltransferase 1: purN (AvCA_36900).
* 10-Formyltetrahydrofolate => Tetrahydrofolate. 10-Formyltetrahydrofolate + H2O <=> Formate + Tetrahydrofolate (R00944, EC 3.5.1.10). Catalysed by formyltetrahydrofolate deformylase: purU (AvCA_38280).
* 10-Formyltetrahydrofolate <=> Tetrahydrofolate. 10-Formyltetrahydrofolate + 5'-Phosphoribosylglycinamide <=> Tetrahydrofolate + 5'-Phosphoribosyl-N-formylglycinamide (R04325, EC 2.1.2.2). Catalysed by phosphoribosylglycinamide formyltransferase 1: purN.
* 10-Formyltetrahydrofolate <=> Tetrahydrofolate. 10-Formyltetrahydrofolate + 1-(5'-Phosphoribosyl)-5-amino-4-imidazolecarboxamide <=> Tetrahydrofolate + 1-(5'-Phosphoribosyl)-5-formamido-4-imidazolecarboxamide (R04560, EC 2.1.2.3). Catalysed by phosphoribosylaminoimidazolecarboxamide formyltransferase / IMP cyclohydrolase: purH (AvCA_06890).
* Folate => Tetrahydrofolate. Tetrahydrofolate + 2 NAD+ <=> Folate + 2 NADH + 2 H+ (R00937, EC 1.5.1.3). Catalysed by dihydrofolate reductase: AvCA_48110.
* Folate => Tetrahydrofolate. Tetrahydrofolate + 2 NADP+ <=> Folate + 2 NADPH + 2 H+ (R00940, EC 1.5.1.3). Catalysed by dihydrofolate reductase: AvCA_48110.
* Folate <=> Dihydrofolate. Dihydrofolate + NAD+ <=> Folate + NADH + H+ (R02235, EC 1.5.1.3). Catalysed by dihydrofolate reductase: AvCA_48110.
* Folate <=> Dihydrofolate. Dihydrofolate + NADP+ <=> Folate + NADPH + H+ (R02236, EC 1.5.1.3). Catalysed by dihydrofolate reductase: AvCA_48110.

Other genes on the map:
* gcvP2 (AvCA_26020): glycine dehydrogenase [K00281; EC 1.4.4.2]
* gcvP1 (AvCA_47260): glycine dehydrogenase [K00281; EC 1.4.4.2]
* lpdA (AvCA_29750): dihydrolipoamide dehydrogenase [K00382; EC 1.8.1.4]
* gcvH (AvCA_47270): Glycine cleavage system H protein [K02437]

Modules complete in this genome:
* Tetrahydrofolate biosynthesis, GTP => THF (M00126)
* Glycine cleavage system (M00621)
